KBase model GCF_000011385.1: genome-scale metabolic model of Gloeobacter violaceus PCC 7421

The model has 1032 reactions, 1002 metabolites and 709 genes. Metabolites by compartment: cytosol 948, extracellular space 54.
The model file names no subsystems; reactions are grouped by the subsystem or pathway that their identifiers have in BiGG, VMH, KEGG or MetaCyc, so a group may be only a fragment of its pathway.

Subsystems (reactions, genes):
- Reactions with no subsystem: 208, 193
- Glycerophospholipid metabolism: 85, 11
- Exchange and demand reactions: 56, 0
- Porphyrin and chlorophyll metabolism: 46, 44
- Purine metabolism: 41, 31
- Transport: 38, 29
- Pyrimidine metabolism: 35, 28
- Fatty acid biosynthesis: 29, 19
- Glycolysis / Gluconeogenesis: 21, 31
- Arginine and proline metabolism: 21, 16
- Phenylalanine, tyrosine and tryptophan biosynthesis: 19, 20
- Lipopolysaccharide biosynthesis: 18, 8
- Glycine, serine and threonine metabolism: 17, 22
- Pentose phosphate pathway: 17, 21
- Folate biosynthesis: 16, 18
- Alanine, aspartate and glutamate metabolism: 13, 14
- Ubiquinone and other terpenoid-quinone biosynthesis: 13, 9
- Oxidative Phosphorylation: 12, 19
- Cysteine and methionine metabolism: 12, 15
- Histidine metabolism: 12, 13
- Terpenoid backbone biosynthesis: 12, 8
- Amino sugar and nucleotide sugar metabolism: 12, 15
- Transport, Inner Membrane: 12, 15
- Pantothenate and CoA biosynthesis: 11, 8
- Starch and sucrose metabolism: 10, 9
- Lipopolysaccharide Biosynthesis / Recycling: 10, 0
- Riboflavin metabolism: 9, 6
- Nicotinate and nicotinamide metabolism: 9, 8
- Glyoxylate and dicarboxylate metabolism: 9, 8
- Pyruvate metabolism: 9, 10
- Citrate cycle (TCA cycle): 8, 6
- Inorganic Ion Transport and Metabolism: 8, 29
- Valine, leucine and isoleucine biosynthesis: 8, 6
- Peptidoglycan biosynthesis: 7, 5
- One carbon pool by folate: 7, 4
- Cofactor and Prosthetic Group Biosynthesis: 6, 7
- Streptomycin biosynthesis: 6, 13
- Thiamine metabolism: 6, 5
- Lysine biosynthesis: 6, 3
- Carbon fixation in photosynthetic organisms: 6, 11
- Fructose and mannose metabolism: 5, 11
- Vitamin B6 metabolism: 5, 6
- Fatty acid elongation: 5, 1
- Valine, leucine and isoleucine degradation: 5, 2
- Propanoate metabolism: 5, 3
- Alternate Carbon Metabolism: 5, 5
- Glutathione metabolism: 4, 10
- Phenylalanine metabolism: 4, 5
- Glycerolipid metabolism: 4, 6
- beta-Alanine metabolism: 4, 5
- Tryptophan metabolism: 4, 4
- Tyrosine metabolism: 3, 2
- D-Glutamine and D-glutamate metabolism: 3, 3
- Lysine degradation: 2, 1
- Transport, Vacuolar: 2, 1
- Inositol phosphate metabolism: 2, 1
- Methane metabolism: 2, 5
- Aminobenzoate degradation: 2, 7
- Sulfur metabolism: 2, 1
- superpathway of chorismate metabolism: 2, 1
- Nitrogen metabolism: 2, 4
- Galactose metabolism: 2, 4
- Citric Acid Cycle: 2, 2
- Lipid A-core biosynthesis (E. coli K-12): 2, 1
- Butanoate metabolism: 2, 8
- adenosylcobalamin biosynthesis II (aerobic): 2, 2
- D-Alanine metabolism: 2, 1
- aerobic respiration I (cytochrome c): 2, 5
- long-chain fatty acid activation: 2, 7
- Biotin metabolism: 2, 2
- (aminomethyl)phosphonate degradation: 1, 1
- Cysteine Metabolism: 1, 2
- Taurine and hypotaurine metabolism: 1, 1
- Purine and Pyrimidine Biosynthesis: 1, 1
- poly(ribitol phosphate) wall teichoic acid biosynthesis I (B. subtilis): 1, 1
- Cyanoamino acid metabolism: 1, 3
- Butirosin and neomycin biosynthesis: 1, 2
- Teichoic acid biosynthesis: 1, 1
- superpathway of phospholipid biosynthesis I (bacteria): 1, 2
- Peptidoglycan Metabolism: 1, 2
- Lipoic acid metabolism: 1, 1
- superoxide radicals degradation: 1, 3
- choline-O-sulfate degradation: 1, 3
- Oxidoreduction of electron transfer metabolites: 1, 11
- rubber biosynthesis: 1, 1
- heterolactic fermentation: 1, 1
- ATP biosynthesis: 1, 6
- Pentose and glucuronate interconversions: 1, 1
- ophiobolin F biosynthesis: 1, 1
- Synthesis and degradation of ketone bodies: 1, 1
- enterobacterial common antigen biosynthesis: 1, 1
- Quinone Biosynthesis: 1, 1
- Carbon fixation pathways in prokaryotes: 1, 2
- Channel-type facilitator: 1, 2
- Styrene degradation: 1, 1
- Nucleotide Metabolism: 1, 1
- superpathway of histidine, purine, and pyrimidine biosynthesis: 1, 1
- Fatty Acid Degradation: 1, 1
- Transport, Outer Membrane Porin: 1, 2
- pyruvate fermentation to ethanol II: 1, 1
- pentose phosphate pathway (oxidative branch) I: 1, 2
- Fatty acid activation: 1, 7
- Lipids: 1, 0
- L-leucine degradation I: 1, 0
- L-lysine biosynthesis I: 1, 0
- L-isoleucine degradation I: 1, 0
- Toluene degradation: 1, 0
- Transport, extracellular: 1, 0
- Valine, leucine, and isoleucine metabolism: 1, 0
- Threonine and Lysine Metabolism: 1, 0
- Fatty acid synthesis: 1, 0
- superpathway of (Kdo)2-lipid A biosynthesis: 1, 0

Biomass reaction GramNegativeBiomass auto biomass: 35.5403 H2O + 40.1102 ATP + 0.00309647 NAD + 0.00309647 NADP + 0.00309647 CoA + 0.00309647 FAD + 0.00309647 Pyridoxal phosphate + 0.00309647 S-Adenosyl-L-methionine + 0.219088 L-Glutamate + 0.00309647 Heme + 0.00309647 Mn2+ + 0.50987 Glycine + 0.00309647 Zn2+ + 0.427934 L-Alanine + 0.135407 GTP + 0.285438 L-Lysine + 0.200831 L-Aspartate + 0.00309647 GSH + 0.00309647 Sulfate + 0.246697 L-Arginine + 0.0841036 CTP + 0.219088 L-Glutamine + 0.179456 L-Serine + 0.00309647 TPP + 0.00309647 Cu2+ + 0.127801 L-Methionine + 0.0908319 UTP + 0.00309647 Ca2+ + 0.0472019 L-Tryptophan + 0.154519 L-Phenylalanine + 0.120677 L-Tyrosine + 0.0761465 L-Cysteine + 0.00309647 Tetrahydrofolate + 0.00309647 Cl- + 0.375389 L-Leucine + 0.0121742 dATP + 0.00309647 Putrescine + 0.0792636 L-Histidine + 0.184355 L-Proline + 0.200831 L-Asparagine + 0.00309647 Co2+ + 0.352233 L-Valine + 0.211073 L-Threonine + 0.00309647 Calomide + 0.00309647 10-Formyltetrahydrofolate + 0.00309647 K+ + 0.00309647 Riboflavin + 0.0198632 dGTP + 0.00309647 Mg + 0.00309647 Spermidine + 0.241799 L-Isoleucine + 0.00309647 5-Methyltetrahydrofolate + 0.0198632 dCTP + 0.0121742 TTP + 0.00309647 Siroheme + 0.0250106 Bactoprenyl diphosphate + 0.00309647 Fe2+ + 0.00309647 fe3 + 0.00309647 ACP + 0.00309647 2-Demethylmenaquinone 8 + 0.0250106 core oligosaccharide lipid A + 0.00309647 Menaquinone 8 + 0.010648 phosphatidylethanolamine dioctadecanoyl + 0.010648 Phosphatidylglycerol dioctadecanoyl + 0.00309647 Ubiquinone-8 + 0.0250106 Peptidoglycan polymer (n subunits) + 0.010648 Diisoheptadecanoylphosphatidylethanolamine + 0.010648 Dianteisoheptadecanoylphosphatidylethanolamine + 0.010648 Diisoheptadecanoylphosphatidylglycerol + 0.010648 Dianteisoheptadecanoylphosphatidylglycerol + 0.010648 Stearoylcardiolipin (B. subtilis) + 0.010648 Isoheptadecanoylcardiolipin (B. subtilis) + 0.010648 Anteisoheptadecanoylcardiolipin (B. subtilis) + Protein biosynthesis + DNA replication + RNA transcription => 40 ADP + 39.9969 Phosphate + 0.484593 PPi + 40 H+ + 0.00309647 Dimethylbenzimidazole + 0.00309647 Cobinamide + Biomass + 0.00309647 apo-ACP + 0.0250106 Peptidoglycan polymer (n-1 subunits)